Glycerophospholipid metabolism in Blautia gnavus ERR1022310 (part 1 of 2)
Subsystem of AGORA2 Blautia gnavus ERR1022310, a genome-scale metabolic model of Blautia gnavus ERR1022310, version 2.01. It holds 169 reactions and 22 genes.

reaction | equation | compartment | EC | gene rule | PMID
anteisoheptadecanoyl-UDP-glucosyltransferase (monoglucosyl) | 1,2-Dianteisoheptadecanoyl-sn-glycerol + UDPglucose <=> proton + Monoglucosyl-1,2 dianteisoheptadecanoylglycerol + UDP | cytosol | - | ERR1022310.contigs.RAST.CDS.2254 | -
anteisoheptadecanoyl-UDP-glucosyltransferase (diglucosyl) | Monoglucosyl-1,2 dianteisoheptadecanoylglycerol + UDPglucose <=> Diglucosyl-1,2 dianteisoheptadecanoylglycerol + proton + UDP | cytosol | - | ERR1022310.contigs.RAST.CDS.2254 | -
14-methyl-hexa-decanoyl-ACP[acyl-carrier-protein] transferase | 14-methyl-hexa-decanoyl-ACP + Coenzyme A <=> acyl carrier protein + fa12coa,Anteiso-C17:0 CoA Anteisoheptadecanoyl-CoA | cytosol | 2.3.1.180 | ERR1022310.contigs.RAST.CDS.728 | -
2-methylbutanoyl-CoA[acyl-carrier-protein] transferase | 2-methylbutanoyl-CoA(4-) + acyl carrier protein <=> 2-methylbutanoyl-ACP,2-methylbutyryl-ACP + Coenzyme A | cytosol | 2.3.1.180 | ERR1022310.contigs.RAST.CDS.728 | -
12-methyl-tetra-decanoyl-ACP[acyl-carrier-protein] transferase | 12-methyl-tetra-decanoyl-ACP + Coenzyme A <=> acyl carrier protein + fa4coa,Anteiso-C15:0 CoA Anteisopentadecanoyl-CoA | cytosol | 2.3.1.180 | ERR1022310.contigs.RAST.CDS.728 | -
2-methylpropionyl-CoA[acyl-carrier-protein] transferase | acyl carrier protein + isobutyryl-CoA(4-) <=> 2-methylpropionyl-ACP,isobutyryl-ACP + Coenzyme A | cytosol | 2.3.1.180 | ERR1022310.contigs.RAST.CDS.728 | -
14-methyl-pentadecanoyl-ACP[acyl-carrier-protein] transferase | 14-methyl-pentadecanoyl-ACP + Coenzyme A <=> acyl carrier protein + fa6coa,Iso-C16:0 CoA Isohexadecanoyl-CoA | cytosol | 2.3.1.180 | ERR1022310.contigs.RAST.CDS.728 | -
15-methyl-hexa-decanoyl-ACP[acyl-carrier-protein] transferase | 15-methyl-hexa-decanoyl-ACP + Coenzyme A <=> acyl carrier protein + fa11coa, Iso-C17:0 CoA Isoheptadecanoyl-CoA | cytosol | 2.3.1.180 | ERR1022310.contigs.RAST.CDS.728 | -
13-methyl-tetra-decanoyl-ACP[acyl-carrier-protein] transferase | 13-methyl-tetra-decanoyl-ACP + Coenzyme A <=> acyl carrier protein + fa3coa,Iso-C15:0 CoA Isopentadecanoyl-CoA | cytosol | 2.3.1.180 | ERR1022310.contigs.RAST.CDS.728 | -
12-methyl-tridecanoyl-ACP[acyl-carrier-protein] transferase | 12-methyl-tridecanoyl-ACP + Coenzyme A <=> acyl carrier protein + fa1coa,Iso-C14:0 CoA Isotetradecanoyl-CoA | cytosol | 2.3.1.180 | ERR1022310.contigs.RAST.CDS.728 | -
3-methylbutanoyl-CoA[acyl-carrier-protein] transferase | acyl carrier protein + Isovaleryl-CoA <=> 3-methylbutanoyl-ACP,isovaleryl-ACP + Coenzyme A | cytosol | 2.3.1.180 | ERR1022310.contigs.RAST.CDS.728 | -
hexadecanoyl-ACP[acyl-carrier-protein] transferase | Coenzyme A + Palmitoyl-ACP (n-C16:0ACP) <=> acyl carrier protein + Palmitoyl-CoA (n-C16:0CoA) | cytosol | 2.3.1.180 | ERR1022310.contigs.RAST.CDS.728 | -
stearyl-ACP[acyl-carrier-protein] transferase | Coenzyme A + Octadecanoyl-ACP (n-C18:0ACP) <=> acyl carrier protein + Stearoyl-CoA (n-C18:0CoA) | cytosol | 2.3.1.180 | ERR1022310.contigs.RAST.CDS.728 | -
tetradecanoyl-ACP[acyl-carrier-protein] transferase | Coenzyme A + Myristoyl-ACP (n-C14:0ACP) <=> acyl carrier protein + Tetradecanoyl-CoA (n-C14:0CoA) | cytosol | 2.3.1.180 | ERR1022310.contigs.RAST.CDS.728 | -
myristoyl-1-acylglycerol-3-phosphate O-acyltransferase | 1-tetradecanoyl-sn-glycerol 3-phosphate + Tetradecanoyl-CoA (n-C14:0CoA) => Coenzyme A + 1,2-ditetradecanoyl-sn-glycerol 3-phosphate | cytosol | 2.3.1.51 | ERR1022310.contigs.RAST.CDS.1953 or ERR1022310.contigs.RAST.CDS.1448 | -
CDP-diacylglycerol synthetase (n-C14:0) | CTP + proton + 1,2-ditetradecanoyl-sn-glycerol 3-phosphate => CDP-1,2-ditetradecanoylglycerol + Diphosphate | cytosol | 2.7.7.41 | ERR1022310.contigs.RAST.CDS.2388 | -
Phosphatidylglycerol synthase (n-C14:0) | CDP-1,2-ditetradecanoylglycerol + Glycerol 3-phosphate => CMP + proton + Phosphatidylglycerophosphate (ditetradecanoyl, n-C14:0) | cytosol | 2.7.8.5 | ERR1022310.contigs.RAST.CDS.3020 or ERR1022310.contigs.RAST.CDS.2952 | -
phosphatidylglycerol phosphate phosphatase (n-C14:0) | Water + Phosphatidylglycerophosphate (ditetradecanoyl, n-C14:0) => Phosphatidylglycerol (ditetradecanoyl, n-C14:0) + hydrogenphosphate | cytosol | 3.1.3.27 | ERR1022310.contigs.RAST.CDS.2288 | -
myristoyl-cardiolipin synthase | 2 Phosphatidylglycerol (ditetradecanoyl, n-C14:0) <=> cardiolipin (tetratetradecanoyl, n-C14:0) + Glycerol | cytosol | 2.7.8.- | ERR1022310.contigs.RAST.CDS.1463 or ERR1022310.contigs.RAST.CDS.2653 | -
palmitoyl-cardiolipin synthase | 2 Phosphatidylglycerol (dihexadecanoyl, n-C16:0) <=> cardiolipin (tetrahexadecanoyl, n-C16:0) + Glycerol | cytosol | 2.7.8.- | ERR1022310.contigs.RAST.CDS.1463 or ERR1022310.contigs.RAST.CDS.2653 | -
stearoyl-cardiolipin synthase | 2 Phosphatidylglycerol (dioctadecanoyl, n-C18:0) <=> cardiolipin (tetraoctadecanoyl, n-C18:0) + Glycerol | cytosol | 2.7.8.- | ERR1022310.contigs.RAST.CDS.2653 or ERR1022310.contigs.RAST.CDS.1463 | -
anteisopentadecanoyl-cardiolipin synthase | 2 Phosphatidylglycerol (12-methyl-tetradecanoyl, anteiso-C15) <=> cardiolipin (12-methyl-tetradecanoyl, anteiso-C15) + Glycerol | cytosol | 2.7.8.- | ERR1022310.contigs.RAST.CDS.1463 or ERR1022310.contigs.RAST.CDS.2653 | -
anteisoheptadecanoyl-cardiolipin synthase | 2 Phosphatidylglycerol (14-methyl-hexadecanoyl, anteiso-C17) <=> cardiolipin (14-methyl-hexadecanoyl, anteiso-C17) + Glycerol | cytosol | 2.7.8.- | ERR1022310.contigs.RAST.CDS.1463 or ERR1022310.contigs.RAST.CDS.2653 | -
isotetradecanoyl-cardiolipin synthase | 2 Phosphatidylglycerol (12-methyltridecanoyl, iso-C14) <=> cardiolipin (12-methyl-tridecanoyl, iso-C14) + Glycerol | cytosol | 2.7.8.- | ERR1022310.contigs.RAST.CDS.1463 or ERR1022310.contigs.RAST.CDS.2653 | -
isopentadecanoyl-cardiolipin synthase | 2 Phosphatidylglycerol (13-methyltetradecanoyl, iso-C15) <=> cardiolipin (13-methyl-tetradecanoyl, iso-C15) + Glycerol | cytosol | 2.7.8.- | ERR1022310.contigs.RAST.CDS.2653 or ERR1022310.contigs.RAST.CDS.1463 | -
isohexadecanoyl-cardiolipin synthase | 2 Phosphatidylglycerol (14-methylpentadecanoyl, iso-C16) <=> cardiolipin (14-methyl-pentadecanoyl, iso-C16) + Glycerol | cytosol | 2.7.8.- | ERR1022310.contigs.RAST.CDS.2653 or ERR1022310.contigs.RAST.CDS.1463 | -
isoheptadecanoyl-cardiolipin synthase | 2 Phosphatidylglycerol (15-methyl-hexadecanoyl, iso-C17) <=> cardiolipin (15-methyl-hexadecanoyl, iso-C17) + Glycerol | cytosol | 2.7.8.- | ERR1022310.contigs.RAST.CDS.1463 or ERR1022310.contigs.RAST.CDS.2653 | -
Glycerol dehydrogenase | Glycerol + Nicotinamide adenine dinucleotide => glycerone + proton + Nicotinamide adenine dinucleotide - reduced | cytosol | 1.1.1.6 | ERR1022310.contigs.RAST.CDS.82 or ERR1022310.contigs.RAST.CDS.1869 | -
Glycerol Kinase | ATP + Glycerol => ADP + Glycerol 3-phosphate + proton | cytosol | 2.7.1.30 | ERR1022310.contigs.RAST.CDS.1792 or ERR1022310.contigs.RAST.CDS.2224 | -
glycerol-3-phosphate acyltransferase (C12:0) | Dodecanoyl-ACP (n-C12:0ACP) + Glycerol 3-phosphate => 1-acyl-sn-glycerol 3-phosphate(2-) + acyl carrier protein | cytosol | 2.3.1.15 | (ERR1022310.contigs.RAST.CDS.2253 or ERR1022310.contigs.RAST.CDS.3041) and ERR1022310.contigs.RAST.CDS.3061 | -
1-tetradecanoyl-sn-glycerol 3-phosphate O-acyltransferase (n-C12:0) | 1-acyl-sn-glycerol 3-phosphate(2-) + Dodecanoyl-ACP (n-C12:0ACP) => acyl carrier protein + 1,2-didodecanoyl-sn-glycerol 3-phosphate | cytosol | 2.3.1.51 | ERR1022310.contigs.RAST.CDS.1953 or ERR1022310.contigs.RAST.CDS.1448 | -
CDP-diacylglycerol synthetase (n-C12:0) | CTP + proton + 1,2-didodecanoyl-sn-glycerol 3-phosphate => CDP-1,2-didodecanoylglycerol + Diphosphate | cytosol | 2.7.7.41 | ERR1022310.contigs.RAST.CDS.2388 | -
Phosphatidylglycerol synthase (n-C12:0) | CDP-1,2-didodecanoylglycerol + Glycerol 3-phosphate => CMP + proton + Phosphatidylglycerophosphate (didodecanoyl, n-C12:0) | cytosol | 2.7.8.5 | ERR1022310.contigs.RAST.CDS.3020 or ERR1022310.contigs.RAST.CDS.2952 | -
phosphatidylglycerol phosphate phosphatase (n-C14:0) | Water + Phosphatidylglycerophosphate (didodecanoyl, n-C12:0) => Phosphatidylglycerol (didodecanoyl, n-C12:0) + hydrogenphosphate | cytosol | 3.1.3.27 | ERR1022310.contigs.RAST.CDS.2288 | -
Phosphatidylserine syntase (n-C12:0) | CDP-1,2-didodecanoylglycerol + L-serine => CMP + proton + phosphatidylserine (didodecanoyl, n-C12:0) | cytosol | 2.7.8.8 | ERR1022310.contigs.RAST.CDS.1775 | -
Phosphatidylserine decarboxylase (n-C12:0) | proton + phosphatidylserine (didodecanoyl, n-C12:0) => Carbon dioxide + phosphatidylethanolamine (didodecanoyl, n-C12:0) | cytosol | 4.1.1.65 | ERR1022310.contigs.RAST.CDS.1776 | -
Lysophospholipase L1 (2-acylglycerophosphotidate, n-C12:0) | 1-acyl-sn-glycerol 3-phosphate(2-) + Water => laurate + Glycerol 3-phosphate + proton | cytosol | 3.1.1.5 | ERR1022310.contigs.RAST.CDS.811 | -
glycerol-3-phosphate acyltransferase (C14:0) | Glycerol 3-phosphate + Myristoyl-ACP (n-C14:0ACP) => 1-tetradecanoyl-sn-glycerol 3-phosphate + acyl carrier protein | cytosol | 2.3.1.15 | ERR1022310.contigs.RAST.CDS.3061 and (ERR1022310.contigs.RAST.CDS.2253 or ERR1022310.contigs.RAST.CDS.3041) | -
1-tetradecanoyl-sn-glycerol 3-phosphate O-acyltransferase (n-C14:0) | 1-tetradecanoyl-sn-glycerol 3-phosphate + Myristoyl-ACP (n-C14:0ACP) => acyl carrier protein + 1,2-ditetradecanoyl-sn-glycerol 3-phosphate | cytosol | 2.3.1.51 | ERR1022310.contigs.RAST.CDS.1448 or ERR1022310.contigs.RAST.CDS.1953 | -
Lysophospholipase L1 (2-acylglycerophosphotidate, n-C14:0) | 1-tetradecanoyl-sn-glycerol 3-phosphate + Water => Glycerol 3-phosphate + proton + tetradecanoate (n-C14:0) | cytosol | 3.1.1.5 | ERR1022310.contigs.RAST.CDS.811 | -
glycerol-3-phosphate acyltransferase (C14:1) | Glycerol 3-phosphate + cis-tetradec-7-enoyl-[acyl-carrier protein] (n-C14:1) => 1-tetradec-7-enoyl-sn-glycerol 3-phosphate + acyl carrier protein | cytosol | 2.3.1.15 | (ERR1022310.contigs.RAST.CDS.3041 or ERR1022310.contigs.RAST.CDS.2253) and ERR1022310.contigs.RAST.CDS.3061 | -
1-tetradec-7-enoyl-sn-glycerol 3-phosphate O-acyltransferase (n-C14:1) | 1-tetradec-7-enoyl-sn-glycerol 3-phosphate + cis-tetradec-7-enoyl-[acyl-carrier protein] (n-C14:1) => acyl carrier protein + 1,2-ditetradec-7-enoyl-sn-glycerol 3-phosphate | cytosol | 2.3.1.51 | ERR1022310.contigs.RAST.CDS.1448 or ERR1022310.contigs.RAST.CDS.1953 | -
CDP-diacylglycerol synthetase (n-C14:1) | CTP + proton + 1,2-ditetradec-7-enoyl-sn-glycerol 3-phosphate => CDP-1,2-ditetradec-7-enoylglycerol + Diphosphate | cytosol | 2.7.7.41 | ERR1022310.contigs.RAST.CDS.2388 | -
Phosphatidylglycerol synthase (n-C14:1) | CDP-1,2-ditetradec-7-enoylglycerol + Glycerol 3-phosphate => CMP + proton + Phosphatidylglycerophosphate (ditetradec-7-enoyl, n-C14:1) | cytosol | 2.7.8.5 | ERR1022310.contigs.RAST.CDS.3020 or ERR1022310.contigs.RAST.CDS.2952 | -
phosphatidylglycerol phosphate phosphatase (n-C14:1) | Water + Phosphatidylglycerophosphate (ditetradec-7-enoyl, n-C14:1) => Phosphatidylglycerol (ditetradec-7-enoyl, n-C14:1) + hydrogenphosphate | cytosol | 3.1.3.27 | ERR1022310.contigs.RAST.CDS.2288 | -
Phosphatidylserine syntase (n-C14:1) | CDP-1,2-ditetradec-7-enoylglycerol + L-serine => CMP + proton + phosphatidylserine (ditetradec-7-enoyl, n-C14:1) | cytosol | 2.7.8.8 | ERR1022310.contigs.RAST.CDS.1775 | -
Phosphatidylserine decarboxylase (n-C14:1) | proton + phosphatidylserine (ditetradec-7-enoyl, n-C14:1) => Carbon dioxide + phosphatidylethanolamine (ditetradec-7-enoyl, n-C14:1) | cytosol | 4.1.1.65 | ERR1022310.contigs.RAST.CDS.1776 | -
Lysophospholipase L1 (2-acylglycerophosphotidate, n-C14:1) | 1-tetradec-7-enoyl-sn-glycerol 3-phosphate + Water => Glycerol 3-phosphate + proton + tetradecenoate (n-C14:1) | cytosol | 3.1.1.5 | ERR1022310.contigs.RAST.CDS.811 | -
glycerol-3-phosphate acyltransferase (C16:0) | Glycerol 3-phosphate + Palmitoyl-ACP (n-C16:0ACP) => 1-hexadecanoyl-sn-glycerol 3-phosphate + acyl carrier protein | cytosol | 2.3.1.15 | (ERR1022310.contigs.RAST.CDS.2253 or ERR1022310.contigs.RAST.CDS.3041) and ERR1022310.contigs.RAST.CDS.3061 | -
palmitoyl-1-acylglycerol-3-phosphate O-acyltransferase | 1-hexadecanoyl-sn-glycerol 3-phosphate + Palmitoyl-CoA (n-C16:0CoA) => Coenzyme A + 1,2-dihexadecanoyl-sn-glycerol 3-phosphate | cytosol | 2.3.1.51 | ERR1022310.contigs.RAST.CDS.1448 or ERR1022310.contigs.RAST.CDS.1953 | -
CDP-diacylglycerol synthetase (n-C16:0) | CTP + proton + 1,2-dihexadecanoyl-sn-glycerol 3-phosphate => CDP-1,2-dihexadecanoylglycerol + Diphosphate | cytosol | 2.7.7.41 | ERR1022310.contigs.RAST.CDS.2388 | -
Phosphatidylglycerol synthase (n-C16:0) | CDP-1,2-dihexadecanoylglycerol + Glycerol 3-phosphate => CMP + proton + Phosphatidylglycerophosphate (dihexadecanoyl, n-C16:0) | cytosol | 2.7.8.5 | ERR1022310.contigs.RAST.CDS.3020 or ERR1022310.contigs.RAST.CDS.2952 | -
phosphatidylglycerol phosphate phosphatase (n-C16:0) | Water + Phosphatidylglycerophosphate (dihexadecanoyl, n-C16:0) => Phosphatidylglycerol (dihexadecanoyl, n-C16:0) + hydrogenphosphate | cytosol | 3.1.3.27 | ERR1022310.contigs.RAST.CDS.2288 | -
Phosphatidylserine syntase (n-C16:0) | CDP-1,2-dihexadecanoylglycerol + L-serine => CMP + proton + phosphatidylserine (dihexadecanoyl, n-C16:0) | cytosol | 2.7.8.8 | ERR1022310.contigs.RAST.CDS.1775 | -
Phosphatidylserine decarboxylase (n-C16:0) | proton + phosphatidylserine (dihexadecanoyl, n-C16:0) => Carbon dioxide + phosphatidylethanolamine (dihexadecanoyl, n-C16:0) | cytosol | 4.1.1.65 | ERR1022310.contigs.RAST.CDS.1776 | -
1-hexadecanoyl-sn-glycerol 3-phosphate O-acyltransferase (n-C16:0) | 1-hexadecanoyl-sn-glycerol 3-phosphate + Palmitoyl-ACP (n-C16:0ACP) => acyl carrier protein + 1,2-dihexadecanoyl-sn-glycerol 3-phosphate | cytosol | 2.3.1.51 | ERR1022310.contigs.RAST.CDS.1448 or ERR1022310.contigs.RAST.CDS.1953 | -
Lysophospholipase L1 (2-acylglycerophosphotidate, n-C16:0) | 1-hexadecanoyl-sn-glycerol 3-phosphate + Water => Glycerol 3-phosphate + proton + Hexadecanoate (n-C16:0) | cytosol | 3.1.1.5 | ERR1022310.contigs.RAST.CDS.811 | -
glycerol-3-phosphate acyltransferase (C16:1) | Glycerol 3-phosphate + cis-hexadec-9-enoyl-[acyl-carrier protein] (n-C16:1) => 1-hexadec-9-enoyl-sn-glycerol 3-phosphate + acyl carrier protein | cytosol | 2.3.1.15 | ERR1022310.contigs.RAST.CDS.3061 and (ERR1022310.contigs.RAST.CDS.2253 or ERR1022310.contigs.RAST.CDS.3041) | -
1-hexadec-7-enoyl-sn-glycerol 3-phosphate O-acyltransferase (n-C16:1) | 1-hexadec-9-enoyl-sn-glycerol 3-phosphate + cis-hexadec-9-enoyl-[acyl-carrier protein] (n-C16:1) => acyl carrier protein + 1,2-dihexadec-9-enoyl-sn-glycerol 3-phosphate | cytosol | 2.3.1.51 | ERR1022310.contigs.RAST.CDS.1953 or ERR1022310.contigs.RAST.CDS.1448 | -
CDP-diacylglycerol synthetase (n-C16:1) | CTP + proton + 1,2-dihexadec-9-enoyl-sn-glycerol 3-phosphate => CDP-1,2-dihexadec-9-enoylglycerol + Diphosphate | cytosol | 2.7.7.41 | ERR1022310.contigs.RAST.CDS.2388 | -
Phosphatidylglycerol synthase (n-C16:1) | CDP-1,2-dihexadec-9-enoylglycerol + Glycerol 3-phosphate => CMP + proton + Phosphatidylglycerophosphate (dihexadec-9-enoyl, n-C16:1) | cytosol | 2.7.8.5 | ERR1022310.contigs.RAST.CDS.3020 or ERR1022310.contigs.RAST.CDS.2952 | -
phosphatidylglycerol phosphate phosphatase (n-C16:1) | Water + Phosphatidylglycerophosphate (dihexadec-9-enoyl, n-C16:1) => Phosphatidylglycerol (dihexadec-9-enoyl, n-C16:1) + hydrogenphosphate | cytosol | 3.1.3.27 | ERR1022310.contigs.RAST.CDS.2288 | -
Phosphatidylserine syntase (n-C16:1) | CDP-1,2-dihexadec-9-enoylglycerol + L-serine => CMP + proton + phosphatidylserine (dihexadec-9-enoyl, n-C16:1) | cytosol | 2.7.8.8 | ERR1022310.contigs.RAST.CDS.1775 | -
Phosphatidylserine decarboxylase (n-C16:1) | proton + phosphatidylserine (dihexadec-9-enoyl, n-C16:1) => Carbon dioxide + phosphatidylethanolamine (dihexadec-9enoyl, n-C16:1) | cytosol | 4.1.1.65 | ERR1022310.contigs.RAST.CDS.1776 | -
Lysophospholipase L1 (2-acylglycerophosphotidate, n-C16:1) | 1-hexadec-9-enoyl-sn-glycerol 3-phosphate + Water => Glycerol 3-phosphate + proton + Hexadecenoate (n-C16:1) | cytosol | 3.1.1.5 | ERR1022310.contigs.RAST.CDS.811 | -
glycerol-3-phosphate acyltransferase (C18:0) | Glycerol 3-phosphate + Octadecanoyl-ACP (n-C18:0ACP) => 1-octadecanoyl-sn-glycerol 3-phosphate + acyl carrier protein | cytosol | 2.3.1.15 | ERR1022310.contigs.RAST.CDS.3061 and (ERR1022310.contigs.RAST.CDS.2253 or ERR1022310.contigs.RAST.CDS.3041) | -
stearoyl-1-acylglycerol-3-phosphate O-acyltransferase | 1-octadecanoyl-sn-glycerol 3-phosphate + Stearoyl-CoA (n-C18:0CoA) => Coenzyme A + 1,2-dioctadecanoyl-sn-glycerol 3-phosphate | cytosol | 2.3.1.51 | ERR1022310.contigs.RAST.CDS.1448 or ERR1022310.contigs.RAST.CDS.1953 | -
CDP-diacylglycerol synthetase (n-C18:0) | CTP + proton + 1,2-dioctadecanoyl-sn-glycerol 3-phosphate => CDP-1,2-dioctadecanoylglycerol + Diphosphate | cytosol | 2.7.7.41 | ERR1022310.contigs.RAST.CDS.2388 | -
Phosphatidylglycerol synthase (n-C18:0) | CDP-1,2-dioctadecanoylglycerol + Glycerol 3-phosphate => CMP + proton + Phosphatidylglycerophosphate (dioctadecanoyl, n-C18:0) | cytosol | 2.7.8.5 | ERR1022310.contigs.RAST.CDS.2952 or ERR1022310.contigs.RAST.CDS.3020 | -
phosphatidylglycerol phosphate phosphatase (n-C18:0) | Water + Phosphatidylglycerophosphate (dioctadecanoyl, n-C18:0) => Phosphatidylglycerol (dioctadecanoyl, n-C18:0) + hydrogenphosphate | cytosol | 3.1.3.27 | ERR1022310.contigs.RAST.CDS.2288 | -
Phosphatidylserine syntase (n-C18:0) | CDP-1,2-dioctadecanoylglycerol + L-serine => CMP + proton + phosphatidylserine (dioctadecanoyl, n-C18:0) | cytosol | 2.7.8.8 | ERR1022310.contigs.RAST.CDS.1775 | -
Phosphatidylserine decarboxylase (n-C18:0) | proton + phosphatidylserine (dioctadecanoyl, n-C18:0) => Carbon dioxide + phosphatidylethanolamine (dioctadecanoyl, n-C18:0) | cytosol | 4.1.1.65 | ERR1022310.contigs.RAST.CDS.1776 | -
1-octadecanoyl-sn-glycerol 3-phosphate O-acyltransferase (n-C18:0) | 1-octadecanoyl-sn-glycerol 3-phosphate + Octadecanoyl-ACP (n-C18:0ACP) => acyl carrier protein + 1,2-dioctadecanoyl-sn-glycerol 3-phosphate | cytosol | 2.3.1.51 | ERR1022310.contigs.RAST.CDS.1448 or ERR1022310.contigs.RAST.CDS.1953 | -
Lysophospholipase L1 (2-acylglycerophosphotidate, n-C18:0) | 1-octadecanoyl-sn-glycerol 3-phosphate + Water => Glycerol 3-phosphate + proton + octadecanoate (n-C18:0) | cytosol | 3.1.1.5 | ERR1022310.contigs.RAST.CDS.811 | -
glycerol-3-phosphate acyltransferase (C18:1) | Glycerol 3-phosphate + cis-octadec-11-enoyl-[acyl-carrier protein] (n-C18:1) => 1-octadec-11-enoyl-sn-glycerol 3-phosphate + acyl carrier protein | cytosol | 2.3.1.15 | ERR1022310.contigs.RAST.CDS.3061 and (ERR1022310.contigs.RAST.CDS.2253 or ERR1022310.contigs.RAST.CDS.3041) | -
1-octadec-7-enoyl-sn-glycerol 3-phosphate O-acyltransferase (n-C18:1) | 1-octadec-11-enoyl-sn-glycerol 3-phosphate + cis-octadec-11-enoyl-[acyl-carrier protein] (n-C18:1) => acyl carrier protein + 1,2-dioctadec-11-enoyl-sn-glycerol 3-phosphate | cytosol | 2.3.1.51 | ERR1022310.contigs.RAST.CDS.1448 or ERR1022310.contigs.RAST.CDS.1953 | -
CDP-diacylglycerol synthetase (n-C18:1) | CTP + proton + 1,2-dioctadec-11-enoyl-sn-glycerol 3-phosphate => CDP-1,2-dioctadec-11-enoylglycerol + Diphosphate | cytosol | 2.7.7.41 | ERR1022310.contigs.RAST.CDS.2388 | -
Phosphatidylglycerol synthase (n-C18:1) | CDP-1,2-dioctadec-11-enoylglycerol + Glycerol 3-phosphate => CMP + proton + Phosphatidylglycerophosphate (dioctadec-11-enoyl, n-C18:1) | cytosol | 2.7.8.5 | ERR1022310.contigs.RAST.CDS.2952 or ERR1022310.contigs.RAST.CDS.3020 | -
phosphatidylglycerol phosphate phosphatase (n-C18:1) | Water + Phosphatidylglycerophosphate (dioctadec-11-enoyl, n-C18:1) => Phosphatidylglycerol (dioctadec-11-enoyl, n-C18:1) + hydrogenphosphate | cytosol | 3.1.3.27 | ERR1022310.contigs.RAST.CDS.2288 | -
Phosphatidylserine syntase (n-C18:1) | CDP-1,2-dioctadec-11-enoylglycerol + L-serine => CMP + proton + phosphatidylserine (dioctadec-11-enoyl, n-C18:1) | cytosol | 2.7.8.8 | ERR1022310.contigs.RAST.CDS.1775 | -
Phosphatidylserine decarboxylase (n-C18:1) | proton + phosphatidylserine (dioctadec-11-enoyl, n-C18:1) => Carbon dioxide + phosphatidylethanolamine (dioctadec-11-enoyl, n-C18:1) | cytosol | 4.1.1.65 | ERR1022310.contigs.RAST.CDS.1776 | -
Lysophospholipase L1 (2-acylglycerophosphotidate, n-C18:1) | 1-octadec-11-enoyl-sn-glycerol 3-phosphate + Water => Glycerol 3-phosphate + proton + octadecenoate (n-C18:1) | cytosol | 3.1.1.5 | ERR1022310.contigs.RAST.CDS.811 | -
anteisopentadecanoyl-glycerol-3-phosphate O-acyltransferase | fa4coa,Anteiso-C15:0 CoA Anteisopentadecanoyl-CoA + Glycerol 3-phosphate + proton => 1-anteisopentadecanoyl-sn-glycerol 3-phosphate (12-methyl-tetradecanoyl, anteiso-C15) + Coenzyme A | cytosol | 2.3.1.15 | ERR1022310.contigs.RAST.CDS.3061 and (ERR1022310.contigs.RAST.CDS.2253 or ERR1022310.contigs.RAST.CDS.3041) | -
anteisopentadecanoyl-1-acylglycerol-3-phosphate O-acyltransferase | 1-anteisopentadecanoyl-sn-glycerol 3-phosphate (12-methyl-tetradecanoyl, anteiso-C15) + fa4coa,Anteiso-C15:0 CoA Anteisopentadecanoyl-CoA => Coenzyme A + proton + 1,2-dianteisopentadecanoyl-sn-glycerol 3-phosphate (12-methyl-tetradecanoyl, anteiso-C15) | cytosol | 2.3.1.51 | ERR1022310.contigs.RAST.CDS.1953 or ERR1022310.contigs.RAST.CDS.1448 | -
anteisopentadecanoyl-phosphatidate cytidylyltransferase | CTP + proton + 1,2-dianteisopentadecanoyl-sn-glycerol 3-phosphate (12-methyl-tetradecanoyl, anteiso-C15) => CDP-1,2-dianteisopentadecanoylglycerol (12-methyl-tetradecanoyl, anteiso-C15) + Diphosphate | cytosol | 2.7.7.41 | ERR1022310.contigs.RAST.CDS.2388 | -
anteisopentadecanoyl-CDPdiacylglycerolsn-glycerol-3-phosphate 3-phosphatidyltransferase | CDP-1,2-dianteisopentadecanoylglycerol (12-methyl-tetradecanoyl, anteiso-C15) + Glycerol 3-phosphate => CMP + proton + Phosphatidylglycerophosphate (12-methyl-tetradecanoyl, anteiso-C15) | cytosol | 2.7.8.5 | ERR1022310.contigs.RAST.CDS.3020 or ERR1022310.contigs.RAST.CDS.2952 | -
anteisopentadecanoyl-Phosphatidylglycerophosphate phosphohydrolase | Water + Phosphatidylglycerophosphate (12-methyl-tetradecanoyl, anteiso-C15) => Phosphatidylglycerol (12-methyl-tetradecanoyl, anteiso-C15) + hydrogenphosphate | cytosol | 3.1.3.27 | ERR1022310.contigs.RAST.CDS.2288 | -
anteisopentadecanoyl-CDPdiacylglycerol-serine O-phosphatidyltransferase | CDP-1,2-dianteisopentadecanoylglycerol (12-methyl-tetradecanoyl, anteiso-C15) + L-serine => CMP + proton + Phosphatidylserine (12-methyl-tetradecanoyl, anteiso-C15) | cytosol | 2.7.8.8 | ERR1022310.contigs.RAST.CDS.1775 | -